Alcanivorax-pacificus (paromita98/RECONSTRUCTION-OF-GENOME-SCALE-METABOLIC-MODEL): LWP-GS
Organism: Isoalcanivorax pacificus
5 reactions and 2 genes.

reaction | equation | compartment | EC | gene rule | PMID
rxn00907_c0: 5,10-methylenetetrahydrofolate:NADP+ oxidoreductase | NADP + 5-10-Methylenetetrahydrofolate <-> NADPH + 5-10-Methenyltetrahydrofolate | cytosol | 1.5.1.5 | NZ_CP004387_1_2198625_2199458 | -
rxn01211_c0: 5,10-Methenyltetrahydrofolate 5-hydrolase(decyclizing) | H2O + 5-10-Methenyltetrahydrofolate <-> H+ + 10-Formyltetrahydrofolate | cytosol | 3.5.4.9 | NZ_CP004387_1_2198625_2199458 | -
rxn90070_c0: formate dehydrogenase (ferredoxin) | H+ + CO2 + 2 Reducedferredoxin -> Formate + 2 Oxidizedferredoxin | cytosol | 1.17.99.7 | NZ_CP004387_1_1958730_1961345 | -
rxn00690_c0: Formate:tetrahydrofolate ligase (ADP-forming) | ATP + Formate + Tetrahydrofolate -> Phosphate + ADP + 10-Formyltetrahydrofolate | cytosol | 6.3.4.3 | - | -
rxn90072_c0: formate dehydrogenase (hydrogenase) | H+ + Formate -> CO2 + H2 | cytosol | 1.17.99.7 | NZ_CP004387_1_1958730_1961345 | -